Gut microbiome atlas model msp_0543c: beta-Alanine metabolism
Organism: Alistipes sp. CHKCI003 (metagenomic species pangenome msp_0543c)
4 reactions.
The model file names no subsystems; reactions are grouped by the subsystem or pathway that their identifiers have in BiGG, VMH, KEGG or MetaCyc, so a group may be only a fragment of its pathway.

1. L-Aspartate 1-carboxy-lyase, EC 4.1.1.11, 4.1.1.15
   L-Aspartate + H+ -> CO2 + beta-Alanine  (cytosol)

2. 3-Aminopropanoate:2-oxoglutarate aminotransferase, EC 2.6.1.19, 2.6.1.55
   2-Oxoglutarate + beta-Alanine <-> L-Glutamate + 3-Oxopropanoate  (cytosol)

3. (R)-Pantoate:beta-alanine ligase (AMP-forming), EC 6.3.2.1
   ATP + beta-Alanine + Pantoate -> PPi + AMP + PAN  (cytosol)

4. Propanoyl-CoA:(acceptor) 2,3-oxidoreductase, EC 1.3.99.3
   Acrylyl-CoA + FADH2 -> FAD + Propionyl-CoA  (cytosol)